2702.327 (emmamglass/bacterialvaginosis_interactions): Biosynthesis of unsaturated fatty acids
Organism: Gardnerella vaginalis
11 reactions and 2 genes.
The model file names no subsystems; reactions are grouped by the subsystem or pathway that their identifiers have in BiGG, VMH, KEGG or MetaCyc, so a group may be only a fragment of its pathway.
Gene identifiers with a prefix, such as gvh:HMPREF9231_0565, appear to be sequence matches in KEGG and can belong to other species.

reaction | equation | compartment | EC | gene rule | PMID
rxn07573 | 3-Oxostearoyl-CoA + NADPH + H+ <=> 3-Hydroxystearoyl-CoA + NADP | cytosol | 1.1.1.- | gvh:HMPREF9231_0565 | -
rxn11714 | (5Z,8Z,11Z,14Z,17Z)-Icosapentaenoyl-CoA + H2O => Eicosapentaenoic acid + CoA + H+ | cytosol | 3.1.2.2 | sper:EW093_07135 | -
rxn11717 | 8,11,14-Icosatrienoyl-CoA + H2O => 8,11,14-Icosatrienoate + CoA + H+ | cytosol | 3.1.2.2 | sper:EW093_07135 | -
Arachidoyl-Coa Hydrolase | Icosanoyl-CoA + H2O => Arachidic acid + CoA + H+ | cytosol | 3.1.2.2 | sper:EW093_07135 | -
Oleoyl-CoA hydrolase | Oleoyl-CoA + H2O => Oleate + CoA + H+ | cytosol | 3.1.2.-, 3.1.2.2 | sper:EW093_07135 | -
rxn11713 | alpha-Linolenoyl-CoA + H2O => Linolenate + CoA + H+ | cytosol | 3.1.2.2 | sper:EW093_07135 | -
Stearoyl-CoA hydrolase | strcoa + H2O => ocdca + CoA + H+ | cytosol | 3.1.2.2 | sper:EW093_07135 | -
rxn11715 | (4Z,7Z,10Z,13Z,16Z,19Z)-Docosahexaenoyl-CoA + H2O => Docosahexaenoic acid + CoA + H+ | cytosol | 3.1.2.2 | sper:EW093_07135 | -
LINOLEOYL-RXN | Linoleoyl-CoA + H2O => Linoleate + CoA + H+ | cytosol | 3.1.2.-, 3.1.2.2 | sper:EW093_07135 | -
rxn11716 | gamma-Linolenoyl-CoA + H2O => Gamolenic acid + CoA + H+ | cytosol | 3.1.2.2 | sper:EW093_07135 | -
R08183 | Arachidonyl-CoA + H2O => Arachidonate + CoA + H+ | cytosol | 3.1.2.2 | sper:EW093_07135 | -

Genes: gvh:HMPREF9231_0565, sper:EW093_07135